One subsystem of Path2Models BMID000000140909, a genome-scale metabolic model of Pseudomonas aeruginosa (strain ATCC 15692 / PAO1 / 1C / PRS 101 / LMG 12228): 21 reactions and 37 genes.
The model assigns no subsystems; reactions are grouped by the KEGG pathway of their KEGG reaction, so a group may be only a fragment of its pathway. Arrows are two-way because the pipeline did not curate directions.

reaction | equation | compartment | EC | gene rule | PMID
5,6-Dihydrouracil:NADP+ oxidoreductase | H(+) + uracil + NADPH <-> NADP(+) + 5,6-dihydrouracil | intracellular | 1.3.1.1, 1.3.1.2 | PA0439 | -
5,6-Dihydrouracil amidohydrolase | H2O + 5,6-dihydrouracil <-> H(+) + N-carbamoyl-beta-alaninate | intracellular | 3.5.2.2 | dht | -
5,6-Dihydrouracil:NAD+ oxidoreductase | H(+) + NADH(2-) + uracil <-> 5,6-dihydrouracil + NAD(+) | intracellular | 1.3.1.1 | PA0439 or MetaCyc_GCXG_620_MONOMER | -
(R)-Pantoate:NADP+ 2-oxidoreductase | H(+) + NADPH + 2-dehydropantoate <-> NADP(+) + (R)-pantoate | intracellular | 1.1.1.169 | PA1752 or panE or MetaCyc_GCXG_1959_MONOMER or MetaCyc_GCXG_4650_MONOMER | -
2,3-Dihydroxy-3-methylbutanoate:NADP+ oxidoreductase (isomerizing) | H(+) + 2-acetyllactate + NADPH <-> NADP(+) + 2,3-dihydroxy-3-methylbutanoate | intracellular | 1.1.1.86 | ilvC or MetaCyc_GCXG_4962_MONOMER | -
2,3-Dihydroxy-3-methylbutanoate hydro-lyase | 2,3-dihydroxy-3-methylbutanoate <-> H2O + 3-methyl-2-oxobutanoate | intracellular | 4.2.1.9 | ilvD or MetaCyc_GCXG_534_MONOMER | -
L-Valine:2-oxoglutarate aminotransferase | 3-methyl-2-oxobutanoate + L-glutamate <-> L-valine zwitterion + 2-oxoglutarate | intracellular | 2.6.1.42, 2.6.1.6 | ilvE or PA2828 or ldh | -
5,10-Methylenetetrahydrofolate:3-methyl-2-oxobutanoate hydroxymethyltransferase | (6R)-5,10-methylenetetrahydrofolate + H2O + 3-methyl-2-oxobutanoate <-> (6S)-5,6,7,8-tetrahydrofolate + 2-dehydropantoate | intracellular | 2.1.2.11 | PA1598 or panB or MetaCyc_GCXG_1805_MONOMER or MetaCyc_GCXG_5003_MONOMER | -
(R)-Pantoate:beta-alanine ligase (AMP-forming) | H(+) + diphosphate(3-) + AMP + (R)-pantothenate <-> beta-alanine zwitterion + ATP + (R)-pantoate | intracellular | 6.3.2.1 | panC or MetaCyc_GCXG_5004_MONOMER | -
L-aspartate 1-carboxy-lyase (beta-alanine-forming) | H(+) + L-aspartate(1-) <-> CO(2) + beta-alanine zwitterion | intracellular | 4.1.1.11, 4.1.1.15 | panD or MetaCyc_GCXG_5005_MONOMER | -
Pantothenate amidohydrolase | H2O + (R)-pantothenate <-> beta-alanine zwitterion + (R)-pantoate | intracellular | 3.5.1.22 | panC | -
pyruvate:pyruvate acetaldehydetransferase (decarboxylating) | H(+) + 2 pyruvate <-> CO(2) + 2-acetyllactate | intracellular | 2.2.1.6, 4.1.3.18 | PA1417 or PA2035 or PA4180 or ilvH or ilvI or MetaCyc_GCXG_4422_MONOMER or MetaCyc_GCXG_4963_MONOMER or MetaCyc_GCXG_4964_MONOMER | -
N-[(R)-4'-Phosphopantothenoyl]-L-cysteine carboxy-lyase | H(+) + N-[(R)-4-phosphonatopantothenoyl]-L-cysteinate <-> CO(2) + D-pantetheine 4'-phosphate | intracellular | 4.1.1.36 | coaC | -
ATP:pantothenate 4'-phosphotransferase | H(+) + D-pantetheine 4'-phosphate + ADP <-> pantetheine + ATP | intracellular | 2.7.1.33, 2.7.1.34 | PA4279 | -
ATP:pantetheine-4'-phosphate adenylyltransferase | H(+) + ATP + D-pantetheine 4'-phosphate <-> diphosphate(3-) + 3'-dephospho-CoA(2-) | intracellular | 2.7.7.3 | coaD or MetaCyc_GCXG_544_MONOMER | -
ATP:dephospho-CoA 3'-phosphotransferase | H(+) + CoA + ADP <-> ATP + 3'-dephospho-CoA(2-) | intracellular | 2.7.1.24 | coaE or MetaCyc_GCXG_4786_MONOMER | -
Dephospho-CoA nucleotidohydrolase | H2O + 3'-dephospho-CoA(2-) <-> 2 H(+) + AMP + D-pantetheine 4'-phosphate | intracellular | 3.6.1.9 | coaD | -
(R)-4'-Phosphopantothenate:L-cysteine ligase | H(+) + diphosphate(3-) + AMP + N-[(R)-4-phosphonatopantothenoyl]-L-cysteinate <-> ATP + (R)-4'-phosphopantothenate + L-cysteine zwitterion | intracellular | 6.3.2.5 | coaC | -
(R)-4'-Phosphopantothenate:L-cysteine ligase | (R)-4'-phosphopantothenate + L-cysteine zwitterion + CTP(3-) <-> H(+) + diphosphate(3-) + CMP + N-[(R)-4-phosphonatopantothenoyl]-L-cysteinate | intracellular | 6.3.2.5 | coaC | -
ATP:pantothenate 4'-phosphotransferase | H(+) + N-[(R)-4-phosphonatopantothenoyl]-L-cysteinate + ADP <-> ATP + N-[(R)-pantothenoyl]-L-cysteinate | intracellular | 2.7.1.33 | PA4279 | -
ATP:pantothenate 4'-phosphotransferase | H(+) + (R)-4'-phosphopantothenate + ADP <-> ATP + (R)-pantothenate | intracellular | 2.7.1.33 | PA4279 or MetaCyc_GCXG_4527_MONOMER | -

Genes: PA0439, dht, ilvE, PA2828, ldh, ilvD, MetaCyc_GCXG_534_MONOMER, PA1417, PA2035, PA4180, ilvH, ilvI, MetaCyc_GCXG_4422_MONOMER, MetaCyc_GCXG_4963_MONOMER, MetaCyc_GCXG_4964_MONOMER, panC, MetaCyc_GCXG_5004_MONOMER, panD, MetaCyc_GCXG_5005_MONOMER, coaE, MetaCyc_GCXG_4786_MONOMER, PA4279, coaC, MetaCyc_GCXG_4527_MONOMER, PA1752, panE, MetaCyc_GCXG_1959_MONOMER, MetaCyc_GCXG_4650_MONOMER, PA1598, panB, MetaCyc_GCXG_1805_MONOMER, MetaCyc_GCXG_5003_MONOMER, ilvC, MetaCyc_GCXG_4962_MONOMER, coaD, MetaCyc_GCXG_544_MONOMER, MetaCyc_GCXG_620_MONOMER

Subsystem: Pantothenate and CoA biosynthesis